Degradation of aromatic compounds - Cytobacillus pseudoceanisediminis
KEGG pathway cpss01220
Organism: Cytobacillus pseudoceanisediminis (Prokaryotes > Bacteria > Bacilli > Cytobacillus)
The steps and any description are KEGG's general ones. This genome's genes are matched to them by orthology.
Only part of this genome's gene assignments is listed here.
Class: Pathway map

Microorganisms are known to be capable of degrading diverse chemical substances including man-made chemicals in the environment that are mostly aromatic compounds. This diagram illustrates combination patterns of reaction modules for biodegradation of aromatic compounds, consisting of three main types of ring dihydroxylation modules, followed by meta- or ortho-cleavage modules, together with an optional preprocessing module for converting methyl group to carboxyl group on the aromatic ring.

## Reactions
  1-Hydroxymethylnaphthalene => 1-Naphthaldehyde. 1-Hydroxymethylnaphthalene + NAD+ <=> 1-Naphthaldehyde + NADH + H+ (R06917, EC 1.1.1.1). Catalysed by S-(hydroxymethyl)glutathione dehydrogenase / alcohol dehydrogenase: M5V91_16590.
  (2-Naphthyl)methanol => 2-Naphthaldehyde. (2-Naphthyl)methanol + NAD+ <=> 2-Naphthaldehyde + NADH + H+ (R06927, EC 1.1.1.1). Catalysed by S-(hydroxymethyl)glutathione dehydrogenase / alcohol dehydrogenase: M5V91_16590.
